Aliivibrio_sp_A23_bc67_testmultiplegenomes (TheMEMOLab/SalmonMicrobialGenomeAtlas_SMGA): Transport, extracellular (part 1 of 2)
Organism: an organism or community that the file does not name
133 reactions and 182 genes.

- Acetaldehyde [extracellular space] <-> Acetaldehyde [cytosol]. Acetaldehyde Reversible Transport, no gene assigned.
- N-acetyl-D-glucosamine [extracellular space] + Phosphoenolpyruvate [cytosol] -> N-acetyl-D-glucosamine 6-phosphate(2-) [cytosol] + Pyruvate [cytosol]. N-Acetyl-D-glucosamine transport via PEP:Pyr PTS, encoded by Aliivibrio_sp._A23_bc67__testmultiplegenomes.RAST.CDS.894.
- Acetate [extracellular space] + proton [extracellular space] <-> Acetate [cytosol] + proton [cytosol]. Acetate Reversible Transport via Proton Symport, encoded by Aliivibrio_sp._A23_bc67__testmultiplegenomes.RAST.CDS.1838.
- Adenosine [extracellular space] + proton [extracellular space] <-> Adenosine [cytosol] + proton [cytosol]. Adenosine Transport Cnt3, encoded by Aliivibrio_sp._A23_bc67__testmultiplegenomes.RAST.CDS.1357.
- Adenosylcobalamin [extracellular space] + ATP [cytosol] + Water [cytosol] -> Adenosylcobalamin [cytosol] + ADP [cytosol] + proton [cytosol] + hydrogenphosphate [cytosol]. Adenosylcobalamin transport via ABC system, encoded by Aliivibrio_sp._A23_bc67__testmultiplegenomes.RAST.CDS.3498.
- D-Alanyl-D-alanine [extracellular space] + ATP [cytosol] + Water [cytosol] -> ADP [cytosol] + D-Alanyl-D-alanine [cytosol] + proton [cytosol] + hydrogenphosphate [cytosol]. D-alanyl-D-alanine (DalaDala) transport via ABC system, encoded by Aliivibrio_sp._A23_bc67__testmultiplegenomes.RAST.CDS.304 or Aliivibrio_sp._A23_bc67__testmultiplegenomes.RAST.CDS.302 or Aliivibrio_sp._A23_bc67__testmultiplegenomes.RAST.CDS.301.
- L-alanine [extracellular space] + proton [extracellular space] -> L-alanine [cytosol] + proton [cytosol]. L-alanine transport in via proton symport, encoded by Aliivibrio_sp._A23_bc67__testmultiplegenomes.RAST.CDS.739 or Aliivibrio_sp._A23_bc67__testmultiplegenomes.RAST.CDS.689.
- L-alanine [extracellular space] + Sodium [extracellular space] <-> L-alanine [cytosol] + Sodium [cytosol]. Alanine-Sodium symporter, encoded by Aliivibrio_sp._A23_bc67__testmultiplegenomes.RAST.CDS.739 or Aliivibrio_sp._A23_bc67__testmultiplegenomes.RAST.CDS.689.
- Arbutin [extracellular space] + Phosphoenolpyruvate [cytosol] -> Arbutin 6-phosphate [cytosol] + Pyruvate [cytosol]. arbutin transport via PEP:Pyr PTS, encoded by Aliivibrio_sp._A23_bc67__testmultiplegenomes.RAST.CDS.894.
- L-arginine [extracellular space] + ATP [cytosol] + Water [cytosol] -> ADP [cytosol] + L-arginine [cytosol] + proton [cytosol] + hydrogenphosphate [cytosol]. L-arginine transport via ABC system (EC 3.6.3.21), encoded by Aliivibrio_sp._A23_bc67__testmultiplegenomes.RAST.CDS.1221 or Aliivibrio_sp._A23_bc67__testmultiplegenomes.RAST.CDS.1223.
- L-arginine [extracellular space] + Ornithine [cytosol] <-> L-arginine [cytosol] + Ornithine [extracellular space]. Y+Lat2 Utilized Transport, encoded by Aliivibrio_sp._A23_bc67__testmultiplegenomes.RAST.CDS.1573 or Aliivibrio_sp._A23_bc67__testmultiplegenomes.RAST.CDS.890.
- ATP [cytosol] + Water [cytosol] + Ornithine [extracellular space] -> ADP [cytosol] + proton [cytosol] + Ornithine [cytosol] + hydrogenphosphate [cytosol]. ornithine transport via ABC system (EC 3.6.3.21), encoded by Aliivibrio_sp._A23_bc67__testmultiplegenomes.RAST.CDS.1222 or Aliivibrio_sp._A23_bc67__testmultiplegenomes.RAST.CDS.1221 or Aliivibrio_sp._A23_bc67__testmultiplegenomes.RAST.CDS.1223 or Aliivibrio_sp._A23_bc67__testmultiplegenomes.RAST.CDS.1224.
- Ornithine [cytosol] + Putrescine [extracellular space] <-> Ornithine [extracellular space] + Putrescine [cytosol]. putrescine/ornithine antiporter, encoded by Aliivibrio_sp._A23_bc67__testmultiplegenomes.RAST.CDS.3511.
- L-aspartate [extracellular space] + 3 proton [extracellular space] -> L-aspartate [cytosol] + 3 proton [cytosol]. L-asparate transport via proton symport (3 H), encoded by Aliivibrio_sp._A23_bc67__testmultiplegenomes.RAST.CDS.733 or Aliivibrio_sp._A23_bc67__testmultiplegenomes.RAST.CDS.449.
- Biotin [extracellular space] + proton [extracellular space] <-> Biotin [cytosol] + proton [cytosol]. Biotin Reversible Transport via Proton Symport, no gene assigned.
- Benzamide [extracellular space] + proton [extracellular space] <-> Benzamide [cytosol] + proton [cytosol]. Benzamide transport via proton symport, no gene assigned.
- benzoate [cytosol] -> benzoate [extracellular space]. beta-glucuronidase reaction product export Benzoate, no gene assigned.
- calcium(2+) [extracellular space] + proton [cytosol] -> calcium(2+) [cytosol] + proton [extracellular space]. Calcium transport via proton antiport, irreversible, encoded by Aliivibrio_sp._A23_bc67__testmultiplegenomes.RAST.CDS.2653.
- ATP [cytosol] + Cob(I)alamin [extracellular space] + Water [cytosol] -> ADP [cytosol] + Cob(I)alamin [cytosol] + proton [cytosol] + hydrogenphosphate [cytosol]. Cob(1)alamin transport via ABC system (EC 3.6.3.33), encoded by Aliivibrio_sp._A23_bc67__testmultiplegenomes.RAST.CDS.379 or Aliivibrio_sp._A23_bc67__testmultiplegenomes.RAST.CDS.3498.
- ATP [cytosol] + Cadmium [cytosol] + Water [cytosol] -> ADP [cytosol] + Cadmium [extracellular space] + proton [cytosol] + hydrogenphosphate [cytosol]. cadmium transport out via ABC system (EC 3.6.3.3, 3.6.3.46), encoded by Aliivibrio_sp._A23_bc67__testmultiplegenomes.RAST.CDS.2240 or Aliivibrio_sp._A23_bc67__testmultiplegenomes.RAST.CDS.1333.
- ATP [cytosol] + L-cysteinylglycine [extracellular space] + Water [cytosol] -> ADP [cytosol] + L-cysteinylglycine [cytosol] + proton [cytosol] + hydrogenphosphate [cytosol]. L-cysteinylglycine transport via ABC system, encoded by Aliivibrio_sp._A23_bc67__testmultiplegenomes.RAST.CDS.304 or Aliivibrio_sp._A23_bc67__testmultiplegenomes.RAST.CDS.302 or Aliivibrio_sp._A23_bc67__testmultiplegenomes.RAST.CDS.301.
- Choline [extracellular space] + proton [extracellular space] <-> Choline [cytosol] + proton [cytosol]. choline transport via proton symport, reversible, encoded by (Aliivibrio_sp._A23_bc67__testmultiplegenomes.RAST.CDS.1865 or Aliivibrio_sp._A23_bc67__testmultiplegenomes.RAST.CDS.3260 or Aliivibrio_sp._A23_bc67__testmultiplegenomes.RAST.CDS.305) or (Aliivibrio_sp._A23_bc67__testmultiplegenomes.RAST.CDS.1533 or Aliivibrio_sp._A23_bc67__testmultiplegenomes.RAST.CDS.1870 or Aliivibrio_sp._A23_bc67__testmultiplegenomes.RAST.CDS.2337).
- ATP [cytosol] + N,N-diacetylchitobiose [extracellular space] + Water [cytosol] -> ADP [cytosol] + N,N-diacetylchitobiose [cytosol] + proton [cytosol] + hydrogenphosphate [cytosol]. Chitobiose transport via ABC system, encoded by Aliivibrio_sp._A23_bc67__testmultiplegenomes.RAST.CDS.656 or Aliivibrio_sp._A23_bc67__testmultiplegenomes.RAST.CDS.660 or Aliivibrio_sp._A23_bc67__testmultiplegenomes.RAST.CDS.659 or Aliivibrio_sp._A23_bc67__testmultiplegenomes.RAST.CDS.657 or Aliivibrio_sp._A23_bc67__testmultiplegenomes.RAST.CDS.658.
- 2 Chloride [extracellular space] + proton [cytosol] <-> 2 Chloride [cytosol] + proton [extracellular space]. Chloride/proton antiport, encoded by Aliivibrio_sp._A23_bc67__testmultiplegenomes.RAST.CDS.993.
- Carbon dioxide [extracellular space] <-> Carbon dioxide [cytosol]. CO2 Transporter via Diffusion, no gene assigned.
- Co2+ [extracellular space] + proton [cytosol] <-> Co2+ [cytosol] + proton [extracellular space]. cobalt transport out via proton antiporter, no gene assigned.
- cytosine [extracellular space] + proton [extracellular space] -> cytosine [cytosol] + proton [cytosol]. cytosine transport in via proton symport, encoded by Aliivibrio_sp._A23_bc67__testmultiplegenomes.RAST.CDS.2498.
- Cytidine [extracellular space] + proton [extracellular space] <-> Cytidine [cytosol] + proton [cytosol]. Cytidine Transport in via Proton Symport, Reversible, encoded by Aliivibrio_sp._A23_bc67__testmultiplegenomes.RAST.CDS.1357.
- 2-deoxyadenosine [extracellular space] + proton [extracellular space] <-> 2-deoxyadenosine [cytosol] + proton [cytosol]. deoxyadenosine transport in via proton symport reversible, encoded by Aliivibrio_sp._A23_bc67__testmultiplegenomes.RAST.CDS.1357.
- D-alanine [extracellular space] + proton [extracellular space] <-> D-alanine [cytosol] + proton [cytosol]. D-Alanine Transport via Proton Symport, encoded by Aliivibrio_sp._A23_bc67__testmultiplegenomes.RAST.CDS.689 or Aliivibrio_sp._A23_bc67__testmultiplegenomes.RAST.CDS.739.
- Deoxycytidine [extracellular space] + proton [extracellular space] <-> Deoxycytidine [cytosol] + proton [cytosol]. deoxycytidine transport in via proton symport reversible, encoded by Aliivibrio_sp._A23_bc67__testmultiplegenomes.RAST.CDS.1357 or (Aliivibrio_sp._A23_bc67__testmultiplegenomes.RAST.CDS.1903 or Aliivibrio_sp._A23_bc67__testmultiplegenomes.RAST.CDS.732 or Aliivibrio_sp._A23_bc67__testmultiplegenomes.RAST.CDS.2529 or Aliivibrio_sp._A23_bc67__testmultiplegenomes.RAST.CDS.1627).
- Deoxyguanosine [extracellular space] + proton [extracellular space] <-> Deoxyguanosine [cytosol] + proton [cytosol]. Deoxyguanosine transport via proton symport reversible, encoded by Aliivibrio_sp._A23_bc67__testmultiplegenomes.RAST.CDS.1357.
- Deoxyinosine [extracellular space] + proton [extracellular space] -> Deoxyinosine [cytosol] + proton [cytosol]. deoxyinosine transport in via proton symport, encoded by Aliivibrio_sp._A23_bc67__testmultiplegenomes.RAST.CDS.1357.
- Deoxyuridine [extracellular space] + proton [extracellular space] -> Deoxyuridine [cytosol] + proton [cytosol]. deoxyuridine transport in via proton symport, encoded by Aliivibrio_sp._A23_bc67__testmultiplegenomes.RAST.CDS.1357.
- proton [extracellular space] + D-lactate [extracellular space] <-> proton [cytosol] + D-lactate [cytosol]. D-Lactate Transport via Proton Symport, no gene assigned.
- Ethanol [extracellular space] + proton [extracellular space] <-> Ethanol [cytosol] + proton [cytosol]. ethanol reversible transport via proton symport, no gene assigned.
- L-Fucose 1-phosphate [extracellular space] + 2 hydrogenphosphate [cytosol] <-> L-Fucose 1-phosphate [cytosol] + 2 hydrogenphosphate [extracellular space]. Fucose 1-phosphate transport via phosphate antiport, encoded by Aliivibrio_sp._A23_bc67__testmultiplegenomes.RAST.CDS.3772.
- Fe2+ [extracellular space] -> Fe2+ [cytosol]. Transport of Iron (Fe2+), encoded by Aliivibrio_sp._A23_bc67__testmultiplegenomes.RAST.CDS.2189.
- ATP [cytosol] + Fe3+ [extracellular space] + Water [cytosol] -> ADP [cytosol] + Fe3+ [cytosol] + proton [cytosol] + hydrogenphosphate [cytosol]. iron (III) transport via ABC system (EC 3.6.3.30), no gene assigned.
- D-Fructose [extracellular space] + Phosphoenolpyruvate [cytosol] -> D-Fructose 1-phosphate [cytosol] + Pyruvate [cytosol]. D-fructose transport via PEP:Pyr PTS, encoded by (Aliivibrio_sp._A23_bc67__testmultiplegenomes.RAST.CDS.3279 or Aliivibrio_sp._A23_bc67__testmultiplegenomes.RAST.CDS.3945) or Aliivibrio_sp._A23_bc67__testmultiplegenomes.RAST.CDS.894 or Aliivibrio_sp._A23_bc67__testmultiplegenomes.RAST.CDS.3945 or (Aliivibrio_sp._A23_bc67__testmultiplegenomes.RAST.CDS.3947 or Aliivibrio_sp._A23_bc67__testmultiplegenomes.RAST.CDS.3272 or Aliivibrio_sp._A23_bc67__testmultiplegenomes.RAST.CDS.3279) or (Aliivibrio_sp._A23_bc67__testmultiplegenomes.RAST.CDS.3947 or Aliivibrio_sp._A23_bc67__testmultiplegenomes.RAST.CDS.3272 or Aliivibrio_sp._A23_bc67__testmultiplegenomes.RAST.CDS.3279).
- Fumarate [extracellular space] + proton [extracellular space] <-> Fumarate [cytosol] + proton [cytosol]. fumarate reversible transport via symport, encoded by Aliivibrio_sp._A23_bc67__testmultiplegenomes.RAST.CDS.733 or Aliivibrio_sp._A23_bc67__testmultiplegenomes.RAST.CDS.449.
- D-Glucose 6-phosphate [extracellular space] + 2 hydrogenphosphate [cytosol] -> D-Glucose 6-phosphate [cytosol] + 2 hydrogenphosphate [extracellular space]. Glucose-6-phosphate transport via phosphate antiport, encoded by Aliivibrio_sp._A23_bc67__testmultiplegenomes.RAST.CDS.3772.
- galactitol [extracellular space] + Phosphoenolpyruvate [cytosol] -> Galactitol 1-phosphate [cytosol] + Pyruvate [cytosol]. Galactitol transport via PEP:Pyr PTS, encoded by Aliivibrio_sp._A23_bc67__testmultiplegenomes.RAST.CDS.894.
- D-Glucosamine [extracellular space] + Phosphoenolpyruvate [cytosol] -> D-Glucosamine 6-phosphate [cytosol] + Pyruvate [cytosol]. D-glucosamine transport via PEP:Pyr PTS, encoded by Aliivibrio_sp._A23_bc67__testmultiplegenomes.RAST.CDS.894.
- glycolaldehyde [extracellular space] <-> glycolaldehyde [cytosol]. Glycoaldehydye reversible transport, no gene assigned.
- D-glucose [extracellular space] + Phosphoenolpyruvate [cytosol] -> D-Glucose 6-phosphate [cytosol] + Pyruvate [cytosol]. D-glucose transport via PEP:Pyr PTS, encoded by Aliivibrio_sp._A23_bc67__testmultiplegenomes.RAST.CDS.894 or Aliivibrio_sp._A23_bc67__testmultiplegenomes.RAST.CDS.1696 or Aliivibrio_sp._A23_bc67__testmultiplegenomes.RAST.CDS.893 or (Aliivibrio_sp._A23_bc67__testmultiplegenomes.RAST.CDS.3269 or Aliivibrio_sp._A23_bc67__testmultiplegenomes.RAST.CDS.1064) or (Aliivibrio_sp._A23_bc67__testmultiplegenomes.RAST.CDS.3389 or Aliivibrio_sp._A23_bc67__testmultiplegenomes.RAST.CDS.3852) or Aliivibrio_sp._A23_bc67__testmultiplegenomes.RAST.CDS.895 or (Aliivibrio_sp._A23_bc67__testmultiplegenomes.RAST.CDS.3269 or Aliivibrio_sp._A23_bc67__testmultiplegenomes.RAST.CDS.1064) or Aliivibrio_sp._A23_bc67__testmultiplegenomes.RAST.CDS.1696.
- L-glutamate [extracellular space] + proton [extracellular space] <-> L-glutamate [cytosol] + proton [cytosol]. L-glutamate transport via proton symport, reversible, encoded by Aliivibrio_sp._A23_bc67__testmultiplegenomes.RAST.CDS.1833 or Aliivibrio_sp._A23_bc67__testmultiplegenomes.RAST.CDS.1979.
- ATP [cytosol] + glycine betaine [extracellular space] + Water [cytosol] -> ADP [cytosol] + glycine betaine [cytosol] + proton [cytosol] + hydrogenphosphate [cytosol]. Glycine betaine transport via ABC system, encoded by (Aliivibrio_sp._A23_bc67__testmultiplegenomes.RAST.CDS.2236 or Aliivibrio_sp._A23_bc67__testmultiplegenomes.RAST.CDS.3593) or Aliivibrio_sp._A23_bc67__testmultiplegenomes.RAST.CDS.2234 or Aliivibrio_sp._A23_bc67__testmultiplegenomes.RAST.CDS.2235.
- glycine betaine [extracellular space] + proton [extracellular space] <-> glycine betaine [cytosol] + proton [cytosol]. Glycine betaine transport via proton symport, reversible, encoded by Aliivibrio_sp._A23_bc67__testmultiplegenomes.RAST.CDS.1870 or Aliivibrio_sp._A23_bc67__testmultiplegenomes.RAST.CDS.1533 or Aliivibrio_sp._A23_bc67__testmultiplegenomes.RAST.CDS.2337.
- ATP [cytosol] + Glycerol 3-phosphate [extracellular space] + Water [cytosol] -> ADP [cytosol] + Glycerol 3-phosphate [cytosol] + proton [cytosol] + hydrogenphosphate [cytosol]. sn-Glycerol 3-phosphate transport via ABC system (EC 3.6.3.20), encoded by Aliivibrio_sp._A23_bc67__testmultiplegenomes.RAST.CDS.3731 or Aliivibrio_sp._A23_bc67__testmultiplegenomes.RAST.CDS.3728 or Aliivibrio_sp._A23_bc67__testmultiplegenomes.RAST.CDS.3730 or Aliivibrio_sp._A23_bc67__testmultiplegenomes.RAST.CDS.3729.
- Glycerol 3-phosphate [extracellular space] + proton [extracellular space] -> Glycerol 3-phosphate [cytosol] + proton [cytosol]. glycerol-3-phosphate transport in via proton symport irreversible, encoded by Aliivibrio_sp._A23_bc67__testmultiplegenomes.RAST.CDS.1354.
- ATP [cytosol] + Gly-Cys [extracellular space] + Water [cytosol] -> ADP [cytosol] + Gly-Cys [cytosol] + proton [cytosol] + hydrogenphosphate [cytosol]. Gly-Cys ABC transporter, encoded by Aliivibrio_sp._A23_bc67__testmultiplegenomes.RAST.CDS.1213 or (Aliivibrio_sp._A23_bc67__testmultiplegenomes.RAST.CDS.1214 or Aliivibrio_sp._A23_bc67__testmultiplegenomes.RAST.CDS.3936).
- Glycerol [cytosol] <-> Glycerol [extracellular space]. Glycerol Transport via Channel, encoded by Aliivibrio_sp._A23_bc67__testmultiplegenomes.RAST.CDS.3425.
- Water [extracellular space] <-> Water [cytosol]. H2O Transport via Diffusion, encoded by Aliivibrio_sp._A23_bc67__testmultiplegenomes.RAST.CDS.1436.
- proton [extracellular space] + Hexadecanoate (n-C16:0) [extracellular space] -> proton [cytosol] + Hexadecanoate (n-C16:0) [cytosol]. Hexadecanoate transport via proton symport, encoded by Aliivibrio_sp._A23_bc67__testmultiplegenomes.RAST.CDS.978 or Aliivibrio_sp._A23_bc67__testmultiplegenomes.RAST.CDS.979 or Aliivibrio_sp._A23_bc67__testmultiplegenomes.RAST.CDS.3288 or Aliivibrio_sp._A23_bc67__testmultiplegenomes.RAST.CDS.3434.
- ATP [cytosol] + Water [cytosol] + Protoheme [extracellular space] -> ADP [cytosol] + proton [cytosol] + Protoheme [cytosol] + hydrogenphosphate [cytosol]. Heme transport via ABC system (EC 3.6.3.41), encoded by Aliivibrio_sp._A23_bc67__testmultiplegenomes.RAST.CDS.968 or Aliivibrio_sp._A23_bc67__testmultiplegenomes.RAST.CDS.969 or Aliivibrio_sp._A23_bc67__testmultiplegenomes.RAST.CDS.967 or Aliivibrio_sp._A23_bc67__testmultiplegenomes.RAST.CDS.970.
- ATP [cytosol] + Water [cytosol] + Hg2+ [cytosol] -> ADP [cytosol] + proton [cytosol] + Hg2+ [extracellular space] + hydrogenphosphate [cytosol]. Mercury (Hg+2) ABC transporter, encoded by Aliivibrio_sp._A23_bc67__testmultiplegenomes.RAST.CDS.1333 or Aliivibrio_sp._A23_bc67__testmultiplegenomes.RAST.CDS.2240.
- ATP [cytosol] + Water [cytosol] + L-histidine [extracellular space] -> ADP [cytosol] + proton [cytosol] + L-histidine [cytosol] + hydrogenphosphate [cytosol]. L-histidine transport via ABC system (EC 3.6.3.21), encoded by Aliivibrio_sp._A23_bc67__testmultiplegenomes.RAST.CDS.1222 or Aliivibrio_sp._A23_bc67__testmultiplegenomes.RAST.CDS.1224.
- Hypoxanthine [extracellular space] -> Hypoxanthine [cytosol]. Hypoxanthine transport irreversible, encoded by Aliivibrio_sp._A23_bc67__testmultiplegenomes.RAST.CDS.3825.
- proton [extracellular space] + L-isoleucine [extracellular space] <-> proton [cytosol] + L-isoleucine [cytosol]. L-isoleucine reversible transport via proton symport, no gene assigned.
- proton [extracellular space] + Inosine [extracellular space] <-> proton [cytosol] + Inosine [cytosol]. Inosine Transport in via Proton Symport, Reversible, encoded by Aliivibrio_sp._A23_bc67__testmultiplegenomes.RAST.CDS.1357.
- proton [extracellular space] + L-leucine [extracellular space] <-> proton [cytosol] + L-leucine [cytosol]. L-leucine reversible transport via proton symport, no gene assigned.
- ATP [cytosol] + Water [cytosol] + Maltohexaose [extracellular space] -> ADP [cytosol] + proton [cytosol] + Maltohexaose [cytosol] + hydrogenphosphate [cytosol]. maltohexaose transport via ABC system, encoded by Aliivibrio_sp._A23_bc67__testmultiplegenomes.RAST.CDS.533 or (Aliivibrio_sp._A23_bc67__testmultiplegenomes.RAST.CDS.3795 or Aliivibrio_sp._A23_bc67__testmultiplegenomes.RAST.CDS.3901 or Aliivibrio_sp._A23_bc67__testmultiplegenomes.RAST.CDS.4122).
- ATP [cytosol] + Water [cytosol] + maltotriose [extracellular space] -> ADP [cytosol] + proton [cytosol] + maltotriose [cytosol] + hydrogenphosphate [cytosol]. Maltotriose transport via ABC system (EC 3.6.3), encoded by Aliivibrio_sp._A23_bc67__testmultiplegenomes.RAST.CDS.533 or (Aliivibrio_sp._A23_bc67__testmultiplegenomes.RAST.CDS.4122 or Aliivibrio_sp._A23_bc67__testmultiplegenomes.RAST.CDS.3795 or Aliivibrio_sp._A23_bc67__testmultiplegenomes.RAST.CDS.3901).
- ATP [cytosol] + Water [cytosol] + Maltose [extracellular space] -> ADP [cytosol] + proton [cytosol] + Maltose [cytosol] + hydrogenphosphate [cytosol]. maltose transport via ABC system (EC 3.6.3.19), encoded by (Aliivibrio_sp._A23_bc67__testmultiplegenomes.RAST.CDS.3460 or Aliivibrio_sp._A23_bc67__testmultiplegenomes.RAST.CDS.3800 or Aliivibrio_sp._A23_bc67__testmultiplegenomes.RAST.CDS.3904 or Aliivibrio_sp._A23_bc67__testmultiplegenomes.RAST.CDS.4123 or Aliivibrio_sp._A23_bc67__testmultiplegenomes.RAST.CDS.1687) or Aliivibrio_sp._A23_bc67__testmultiplegenomes.RAST.CDS.533 or (Aliivibrio_sp._A23_bc67__testmultiplegenomes.RAST.CDS.4124 or Aliivibrio_sp._A23_bc67__testmultiplegenomes.RAST.CDS.3801 or Aliivibrio_sp._A23_bc67__testmultiplegenomes.RAST.CDS.3903) or (Aliivibrio_sp._A23_bc67__testmultiplegenomes.RAST.CDS.3901 or Aliivibrio_sp._A23_bc67__testmultiplegenomes.RAST.CDS.3795 or Aliivibrio_sp._A23_bc67__testmultiplegenomes.RAST.CDS.4122) or (Aliivibrio_sp._A23_bc67__testmultiplegenomes.RAST.CDS.3902 or Aliivibrio_sp._A23_bc67__testmultiplegenomes.RAST.CDS.4125 or Aliivibrio_sp._A23_bc67__testmultiplegenomes.RAST.CDS.3802).
- Maltose [extracellular space] + Phosphoenolpyruvate [cytosol] -> Maltose 6-phosphate [cytosol] + Pyruvate [cytosol]. maltose transport via PEP:Pyr PTS, encoded by Aliivibrio_sp._A23_bc67__testmultiplegenomes.RAST.CDS.533 or Aliivibrio_sp._A23_bc67__testmultiplegenomes.RAST.CDS.894 or Aliivibrio_sp._A23_bc67__testmultiplegenomes.RAST.CDS.1696 or Aliivibrio_sp._A23_bc67__testmultiplegenomes.RAST.CDS.1696.
- proton [extracellular space] + L-malate [extracellular space] <-> proton [cytosol] + L-malate [cytosol]. L-malate reversible transport via proton symport, encoded by Aliivibrio_sp._A23_bc67__testmultiplegenomes.RAST.CDS.733 or Aliivibrio_sp._A23_bc67__testmultiplegenomes.RAST.CDS.449.
- D-Mannose 6-phosphate [extracellular space] + 2 hydrogenphosphate [cytosol] -> D-Mannose 6-phosphate [cytosol] + 2 hydrogenphosphate [extracellular space]. Mannose-6-phosphate transport via phosphate antiport, encoded by Aliivibrio_sp._A23_bc67__testmultiplegenomes.RAST.CDS.3772.